A KEGG organism pathway
Organism: Bifidobacterium breve DSM 20213 = JCM 1192 (Prokaryotes > Bacteria > Actinomycetota > Bifidobacterium)
Derived from the reference map by orthology, which does not show that the pathway is active here.

Reaction sequence 1:
1) L-Glutamate => L-Glutamyl 5-phosphate. ATP + L-Glutamate <=> ADP + L-Glutamyl 5-phosphate (R00239, EC 2.7.2.11). Catalysed by glutamate 5-kinase: BBBR_1734.
2) L-Glutamyl 5-phosphate => L-Glutamate 5-semialdehyde. L-Glutamate 5-semialdehyde + Orthophosphate + NADP+ <=> L-Glutamyl 5-phosphate + NADPH + H+ (R03313, EC 1.2.1.41). Catalysed by glutamate-5-semialdehyde dehydrogenase: BBBR_0665.
3) L-Glutamate 5-semialdehyde <=> (S)-1-Pyrroline-5-carboxylate. L-Glutamate 5-semialdehyde <=> (S)-1-Pyrroline-5-carboxylate + H2O (R03314). Non-enzymatic.
4) (S)-1-Pyrroline-5-carboxylate <=> L-Proline. L-Proline + NADP+ <=> (S)-1-Pyrroline-5-carboxylate + NADPH + H+ (R01251, EC 1.5.1.2). Catalysed by pyrroline-5-carboxylate reductase: BBBR_0783.

Further reactions:
* N4-Acetylaminobutanal => 4-Acetamidobutanoate. N4-Acetylaminobutanal + NAD+ + H2O <=> 4-Acetamidobutanoate + NADH + H+ (R05050, EC 1.2.1.3). Catalysed by aldehyde dehydrogenase (NAD+): BBBR_0511.
* (S)-1-Pyrroline-5-carboxylate <=> L-Proline. L-Proline + NAD+ <=> (S)-1-Pyrroline-5-carboxylate + NADH + H+ (R01248, EC 1.5.1.2). Catalysed by pyrroline-5-carboxylate reductase: BBBR_0783.
* 4-Aminobutyraldehyde => 4-Aminobutanoate. 4-Aminobutyraldehyde + NADP+ + H2O <=> 4-Aminobutanoate + NADPH + H+ (R01986, EC 1.2.1.3). Catalysed by aldehyde dehydrogenase (NAD+): BBBR_0511.
* 4-Aminobutyraldehyde => 4-Aminobutanoate. 4-Aminobutyraldehyde + NAD+ + H2O <=> 4-Aminobutanoate + NADH + H+ (R02549, EC 1.2.1.3). Catalysed by aldehyde dehydrogenase (NAD+): BBBR_0511.
* Creatinine <=> Creatine. Creatinine + H2O <=> Creatine (R01884, EC 3.5.2.10). Catalysed by creatinine amidohydrolase: BBBR_1408.
* Creatinine => N-Methylhydantoin. Creatinine + H2O <=> N-Methylhydantoin + Ammonia (R02922, EC 3.5.4.21). Catalysed by cytosine/creatinine deaminase: BBBR_1411.
* L-1-Pyrroline-3-hydroxy-5-carboxylate => Hydroxyproline. Hydroxyproline + NAD+ <=> L-1-Pyrroline-3-hydroxy-5-carboxylate + NADH + H+ (R03291, EC 1.5.1.2). Catalysed by pyrroline-5-carboxylate reductase: BBBR_0783.
* L-1-Pyrroline-3-hydroxy-5-carboxylate => Hydroxyproline. Hydroxyproline + NADP+ <=> L-1-Pyrroline-3-hydroxy-5-carboxylate + NADPH + H+ (R03293, EC 1.5.1.2). Catalysed by pyrroline-5-carboxylate reductase: BBBR_0783.
* L-erythro-4-Hydroxyglutamate => (4R)-4-Hydroxy-2-oxoglutarate. L-erythro-4-Hydroxyglutamate + 2-Oxoglutarate <=> (4R)-4-Hydroxy-2-oxoglutarate + L-Glutamate (R05052, EC 2.6.1.1). Catalysed by aspartate aminotransferase: BBBR_1732; aspartate aminotransferase: BBBR_0938.

Name of this pathway: Arginine and proline metabolism - Bifidobacterium breve DSM 20213 = JCM 1192
KEGG pathway bbrd00330
Class: Metabolism > Amino acid metabolism

Modules complete in this genome:
* Proline biosynthesis, glutamate => proline (M00015)
